One subsystem of Path2Models BMID000000141138, a genome-scale metabolic model of Haloquadratum walsbyi (strain DSM 16790 / HBSQ001): 15 reactions and 20 genes.
The model assigns no subsystems; reactions are grouped by the KEGG pathway of their KEGG reaction, so a group may be only a fragment of its pathway. Arrows are two-way because the pipeline did not curate directions.

1. L-Glutamate:ammonia ligase (ADP-forming), EC 6.3.1.2
   H(+) + L-glutamine zwitterion + ADP + phosphate <=> NH4(+) + ATP + L-glutamate  (intracellular)
   Genes: glnA [HQ3643A] or MetaCyc_GJSR_2780_MONOMER
   KEGG R00253

2. L-Glutamate:NADP+ oxidoreductase (transaminating), EC 1.4.1.13
   H(+) + 2-oxoglutarate + L-glutamine zwitterion + NADPH <=> NADP(+) + 2 L-glutamate  (intracellular)
   Genes: gltB [HQ1714A] or HQ_RS03260 [HQ1632A] or HQ_RS04485 [HQ1880A] or HQ_RS08325 [HQ2629A] or HQ_RS03560 [HQ1691A] or MetaCyc_GJSR_756_MONOMER
   KEGG R00114

3. L-glutamate:NAD+ oxidoreductase (transaminating), EC 1.4.1.14
   H(+) + NADH(2-) + 2-oxoglutarate + L-glutamine zwitterion <=> NAD(+) + 2 L-glutamate  (intracellular)
   Genes: gltB [HQ1714A] or HQ_RS03260 [HQ1632A] or HQ_RS04485 [HQ1880A] or HQ_RS08325 [HQ2629A] or HQ_RS03560 [HQ1691A]
   KEGG R00093

4. L-Glutamate:NADP+ oxidoreductase (deaminating), EC 1.4.1.13, 1.4.1.2, 1.4.1.3, 1.4.1.4
   H2O + NADP(+) + L-glutamate <=> H(+) + NH4(+) + 2-oxoglutarate + NADPH  (intracellular)
   Genes: HQ_RS04485 [HQ1880A] or HQ_RS03260 [HQ1632A] or gltB [HQ1714A] or HQ_RS08325 [HQ2629A] or MetaCyc_GJSR_756_MONOMER or MetaCyc_GJSR_944_MONOMER
   KEGG R00248

5. L-glutamate:NAD+ oxidoreductase (deaminating), EC 1.4.1.2, 1.4.1.3, 1.4.1.4
   H2O + NAD(+) + L-glutamate <=> H(+) + NADH(2-) + NH4(+) + 2-oxoglutarate  (intracellular)
   Genes: HQ_RS04485 [HQ1880A] or HQ_RS03260 [HQ1632A] or gltB [HQ1714A] or HQ_RS08325 [HQ2629A]
   KEGG R00243

6. nitrite:NAD+ oxidoreductase, EC 1.17.3.2, 1.7.1.1, 1.7.1.2
   H(+) + NADH(2-) + nitrate <=> nitrite + H2O + NAD(+)  (intracellular)
   Genes: nasA [HQ2213A]
   KEGG R00794

7. NIRBD-RXN.c, EC 1.6.6.-, 1.7.1.4
   5 H(+) + 3 NADH(2-) + nitrite <=> NH4(+) + 2 H2O + 3 NAD(+)  (intracellular)
   Genes: HQ_RS00620 [HQ1116A] or HQ_RS06255 [HQ2212A]
   KEGG R00787

8. Ammonia:ferredoxin oxidoreductase, EC 1.7.7.1
   7 H(+) + nitrite + 6 reduced ferredoxin <=> NH4(+) + 6 oxidized ferredoxin + 2 H2O  (intracellular)
   Genes: HQ_RS00620 [HQ1116A] or HQ_RS06255 [HQ2212A] or MetaCyc_GJSR_130_MONOMER or MetaCyc_GJSR_1301_MONOMER
   KEGG R00790

9. nitrite:ferredoxin oxidoreductase, EC 1.7.7.2
   nitrite + 2 oxidized ferredoxin + H2O <=> 2 reduced ferredoxin + nitrate  (intracellular)
   Genes: nasA [HQ2213A]
   KEGG R00791

10. nitrite:acceptor oxidoreductase, EC 1.7.99.4
   nitrite + H2O + an oxidized electron acceptor <=> nitrate + AH2  (intracellular)
   Genes: nasA [HQ2213A] or MetaCyc_GJSR_1300_MONOMER or MetaCyc_GJSR_1302_MONOMER
   KEGG R00798

11. nitrite:NADP+ oxidoreductase, EC 1.7.1.1, 1.7.1.2, 1.7.1.3
   H(+) + nitrate + NADPH <=> nitrite + H2O + NADP(+)  (intracellular)
   Genes: nasA [HQ2213A]
   KEGG R00796

12. Nitrite reductase (NAD(P)H), EC 1.7.1.4
   5 H(+) + nitrite + 3 NADPH <=> NH4(+) + 2 H2O + 3 NADP(+)  (intracellular)
   Genes: HQ_RS00620 [HQ1116A] or HQ_RS06255 [HQ2212A]
   KEGG R00789

13. ammonia:ferricytochrome-c oxidoreductase, EC 1.7.2.2
   6 H(+) + nitrite + 6 ferrocytochrome c <=> NH4(+) + 2 H2O + 6 ferricytochrome c  (intracellular)
   Genes: HQ_RS00620 [HQ1116A] or HQ_RS06255 [HQ2212A]
   KEGG R05712

14. Formamide amidohydrolase, EC 3.5.1.49
   formamide + H2O <=> NH4(+) + formate  (intracellular)
   Genes: MetaCyc_GJSR_911_MONOMER or MetaCyc_GJSR_1280_MONOMER
   KEGG R00524

15. carbonate hydro-lyase (carbon-dioxide-forming), EC 1.6.5.4, 4.2.1.1
   H(+) + bicarbonate <=> CO(2) + H2O  (intracellular)
   Genes: HQ_RS05380 [HQ2046A] or MetaCyc_GJSR_1125_MONOMER
   KEGG R00132, R10092

Subsystem: Nitrogen metabolism